Tyrosine metabolism in Acetobacterium woodii (strain ATCC 29683 / DSM 1030 / JCM 2381 / KCTC 1655)
Subsystem of Path2Models BMID000000140582, a genome-scale metabolic model of Acetobacterium woodii (strain ATCC 29683 / DSM 1030 / JCM 2381 / KCTC 1655). It holds 7 reactions and 14 genes.
The model assigns no subsystems; reactions are grouped by the KEGG pathway of their KEGG reaction, so a group may be only a fragment of its pathway. Arrows are two-way because the pipeline did not curate directions.

1. L-tyrosine:2-oxoglutarate aminotransferase (MNXR32524_i), EC 2.6.1.1, 2.6.1.5, 2.6.1.57, 2.6.1.9
   2-oxoglutarate + L-tyrosine zwitterion <=> 3-(4-hydroxyphenyl)pyruvate + L-glutamate  (intracellular)
   Genes: Awo_c08010 or Awo_c22220 or Awo_c13670

2. L-Tyrosine:oxygen oxidoreductase (deaminating) (MNXR14134_i), EC 1.4.3.2
   H(+) + H2O + dioxygen + L-tyrosine zwitterion <=> H(+) + NH4(+) + 3-(4-hydroxyphenyl)pyruvate + hydrogen peroxide  (intracellular)
   Genes: Awo_c08010 or Awo_c13670 or Awo_c22220

3. L-tyrosine:pyruvate aminotransferase (MNXR18726_i), EC 2.6.1.58
   pyruvate + L-tyrosine zwitterion <=> 3-(4-hydroxyphenyl)pyruvate + L-alanine zwitterion  (intracellular)
   Genes: Awo_c08010 or Awo_c13670 or Awo_c22220

4. Succinate-semialdehyde:NADP+ oxidoreductase (MNXR4910_i), EC 1.2.1.16, 1.2.1.79
   2 H(+) + succinate(2-) + NADPH <=> 4-oxobutanoate + H2O + NADP(+)  (intracellular)
   Genes: MetaCyc_GI4Q_3370_MONOMER

5. Succinate-semialdehyde:NAD+ oxidoreductase (MNXR4909_i), EC 1.2.1.16, 1.2.1.24
   2 H(+) + NADH(2-) + succinate(2-) <=> 4-oxobutanoate + H2O + NAD(+)  (intracellular)
   Genes: MetaCyc_GI4Q_3370_MONOMER

6. 3,4-dihydroxyphenylethyleneglycol:NAD+ oxidoreductase (MNXR111_i), EC 1.1.1.1
   3,4-dihydroxyphenylethyleneglycol + NAD(+) <=> H(+) + NADH(2-) + 3,4-dihydroxymandelaldehyde  (intracellular)
   Genes: Awo_c06310 or Awo_c25410 or MetaCyc_GI4Q_415_MONOMER or MetaCyc_GI4Q_566_MONOMER or MetaCyc_GI4Q_617_MONOMER or MetaCyc_GI4Q_621_MONOMER or MetaCyc_GI4Q_630_MONOMER or MetaCyc_GI4Q_1487_MONOMER or MetaCyc_GI4Q_2539_MONOMER or MetaCyc_GI4Q_2635_MONOMER

7. 4-Hydroxyphenylethanol:NAD+ oxidoreductase (MNXR15629_i), EC 1.1.1.1, 1.1.1.90
   H(+) + NADH(2-) + (4-hydroxyphenyl)acetaldehyde <=> 2-(4-hydroxyphenyl)ethanol + NAD(+)  (intracellular)
   Genes: MetaCyc_GI4Q_415_MONOMER or MetaCyc_GI4Q_566_MONOMER or MetaCyc_GI4Q_617_MONOMER or MetaCyc_GI4Q_621_MONOMER or MetaCyc_GI4Q_630_MONOMER or MetaCyc_GI4Q_1487_MONOMER or MetaCyc_GI4Q_2539_MONOMER or MetaCyc_GI4Q_2635_MONOMER